A KEGG organism pathway
Organism: Escherichia coli O44:H18 042 (EAEC) (Prokaryotes > Bacteria > Enterobacteria > Escherichia)
Genes are placed on KEGG's reference pathway by orthology. The organism may not use every step.

## Reactions
  3-[(3aS,4S,5R,7aS)-5-Hydroxy-7a-methyl-1-oxooctahydro-1H-inden-4-yl]-3-oxopropanoyl-CoA => Acetyl-CoA + (3aS,4S,5R,7aS)-5-Hydroxy-7a-methyl-1-oxooctahydro-1H-indene-4-carboxyl-CoA. 3-[(3aS,4S,5R,7aS)-5-Hydroxy-7a-methyl-1-oxooctahydro-1H-inden-4-yl]-3-oxopropanoyl-CoA + CoA <=> (3aS,4S,5R,7aS)-5-Hydroxy-7a-methyl-1-oxooctahydro-1H-indene-4-carboxyl-CoA + Acetyl-CoA (R13479, EC 2.3.1.16). Catalysed by acetyl-CoA acyltransferase: fadI (EC042_2582), fadA (EC042_4223).
  9-Carboxy-6-methyl-3,7-dioxononanoyl-CoA => Acetyl-CoA + 7-Carboxy-4-methyl-5-oxoheptanoyl-CoA. 9-Carboxy-6-methyl-3,7-dioxononanoyl-CoA + CoA <=> 7-Carboxy-4-methyl-5-oxoheptanoyl-CoA + Acetyl-CoA (R13483, EC 2.3.1.16). Catalysed by acetyl-CoA acyltransferase: fadI, fadA.
  3,24-Dioxocholest-4-en-26-oyl-CoA => Propanoyl-CoA + 3-Oxochol-4-en-24-oyl-CoA. 3,24-Dioxocholest-4-en-26-oyl-CoA + CoA <=> 3-Oxochol-4-en-24-oyl-CoA + Propanoyl-CoA (R13467, EC 2.3.1.16). Catalysed by acetyl-CoA acyltransferase: fadI, fadA.
  3,22-Dioxochol-4-en-24-oyl-CoA => Acetyl-CoA + 3-Oxopregnene-20-carboxyl-CoA. 3,22-Dioxochol-4-en-24-oyl-CoA + CoA <=> 3-Oxopregnene-20-carboxyl-CoA + Acetyl-CoA (R13471, EC 2.3.1.16). Catalysed by acetyl-CoA acyltransferase: fadI, fadA.

The pathway described above: Steroid degradation - Escherichia coli O44:H18 042 (EAEC)
KEGG pathway elo00984
Class: Metabolism > Xenobiotics biodegradation and metabolism
